P1_A12 (Mvgnu/glyclact): Glutamate metabolism
Organism: an organism or community that the file does not name
6 reactions and 11 genes.
The model file names no subsystems; reactions are grouped by the subsystem or pathway that their identifiers have in BiGG, VMH, KEGG or MetaCyc, so a group may be only a fragment of its pathway.

1. Glutaminase, EC 1.4.1.13, 1.4.7.1, 3.5.1.2, 3.5.1.38, 4.3.3.6, 6.3.4.2, 6.3.5.2, 6.3.5.4, 6.3.5.5
   L-Glutamine + H2O -> L-Glutamate + Ammonium  (periplasm)
   Genes: NNCKHBMJ_03280
   Rhea 15889, 15890; KEGG R00256; MetaNetX MNXR100030

2. Glutamine synthetase, EC 6.3.1.2
   ATP + L-Glutamate + Ammonium -> ADP + L-Glutamine + H+ + Phosphate  (cytosol)
   Genes: NNCKHBMJ_01007 or NNCKHBMJ_04259
   Rhea 16169, 16170; KEGG R00253; MetaNetX MNXR100024

3. Glutaminase, EC 1.4.1.13, 1.4.7.1, 3.5.1.2, 3.5.1.38, 4.3.3.6, 6.3.4.2, 6.3.5.2, 6.3.5.4, 6.3.5.5
   L-Glutamine + H2O -> L-Glutamate + Ammonium  (cytosol)
   Genes: NNCKHBMJ_00075 or NNCKHBMJ_02187 or NNCKHBMJ_02789
   Rhea 15889, 15890; KEGG R00256; MetaNetX MNXR100030

4. Glutamate dehydrogenase  NAD, EC 1.4.1.2, 1.4.1.3, 1.4.1.4
   L-Glutamate + H2O + NAD+ <-> 2-Oxoglutarate + H+ + NADH + Ammonium  (cytosol)
   Genes: NNCKHBMJ_00638 or NNCKHBMJ_02752
   Rhea 15133, 15134; KEGG R00243; MetaNetX MNXR100085

5. Glutamate dehydrogenase (NADP), EC 1.4.1.13, 1.4.1.3, 1.4.1.4
   L-Glutamate + H2O + NADP+ <-> 2-Oxoglutarate + H+ + NADPH + Ammonium  (cytosol)
   Genes: NNCKHBMJ_00638 or NNCKHBMJ_02752 or (NNCKHBMJ_02490 and NNCKHBMJ_02491)
   Rhea 11612, 11613; KEGG R00248; MetaNetX MNXR100086

6. Glutamate synthase (NADPH), EC 1.4.1.13
   2-Oxoglutarate + L-Glutamine + H+ + NADPH -> 2 L-Glutamate + NADP+  (cytosol)
   Genes: NNCKHBMJ_04086 or (NNCKHBMJ_02490 and NNCKHBMJ_02491) or (NNCKHBMJ_02491 and NNCKHBMJ_04086)
   Rhea 15501, 15502; KEGG R00114; MetaNetX MNXR100291